AGORA2 Klebsiella pneumoniae 500 1420: Pentose and glucuronate interconversions
Organism: Klebsiella pneumoniae 500 1420
33 reactions and 67 genes.
Reactions are grouped by the subsystem they have in other AGORA2 strains.

- 2-Dehydro-3-deoxy-L-pentonate <-> glycolaldehyde + Pyruvate in the cytoplasm. 2-dehydro-3-deoxy-D-pentonate aldolase, encoded by WP_004151527.1 or WP_002887558.1.
- 2-Dehydro-3-deoxy-D-fuconate <-> (R)-lactaldehyde + Pyruvate in the cytoplasm. 2-Dehydro-3-deoxy-D-fuconate glycolaldehyde, encoded by WP_004151527.1 or WP_002887558.1.
- proton + (R)-lactaldehyde + Nicotinamide adenine dinucleotide - reduced <-> (R)-propane-1,2-diol + Nicotinamide adenine dinucleotide in the cytoplasm. lacaldehyde reductase (R-propane-1,2-diol forming) (EC 1.1.1.77), encoded by J052_RS05210 or WP_004151075.1 or WP_002882871.1.
- proton + (R)-lactaldehyde + Nicotinamide adenine dinucleotide phosphate - reduced <-> (R)-propane-1,2-diol + Nicotinamide adenine dinucleotide phosphate in the cytoplasm. Lacaldehyde reductase (R-propane-1,2-diol forming), NADPH (EC 1.1.1.21), encoded by J052_RS04940.
- D-ribulose 5-phosphate(2-) <-> D-Arabinose 5-phosphate in the cytoplasm. arabinose-5-phosphate isomerase (EC 5.3.1.13), encoded by J052_RS02675.
- D-Arabinose + ATP <-> ADP + D-Arabinose 5-phosphate + proton in the cytoplasm. ATP:D-arabinose 5-phosphotransferase, encoded by J052_RS23095 or J052_RS00045.
- D-Arabitol + Nicotinamide adenine dinucleotide <-> proton + Nicotinamide adenine dinucleotide - reduced + D-xylulose in the cytoplasm. D-arabitol dehydrogenase (EC 1.1.1.11), encoded by J052_RS08275 or WP_002912678.1 or WP_002912678.1 or J052_RS08275.
- aldehydo-D-xylose <-> D-xylulose in the cytoplasm. xylose isomerase (EC 5.3.1.5), encoded by WP_002891476.1 or WP_002922139.1 or WP_002914200.1 or J052_RS00930 or J052_RS23515 or WP_002923185.1 or J052_RS25185 or WP_002884631.1.
- L-arabinitol + Nicotinamide adenine dinucleotide phosphate <-> L-arabinose + proton + Nicotinamide adenine dinucleotide phosphate - reduced in the cytoplasm. L-arabinitol:NADP oxidoreductase (EC 1.1.1.21), no gene assigned.
- L-arabinose <-> L-Ribulose in the cytoplasm. L-arabinose isomerase (EC 5.3.1.4), encoded by WP_002888357.1 or J052_RS22435 or J052_RS13930 or WP_002903312.1 or J052_RS13110.
- D-Altronate -> 2-Dehydro-3-deoxy-D-gluconate + Water in the cytoplasm. altronate hydrolase (EC 4.2.1.7), encoded by J052_RS03145 or WP_002917898.1.
- 2-Dehydro-3-deoxy-D-gluconate + ATP -> 2-Dehydro-3-deoxy-D-gluconate 6-phosphate + ADP + proton in the cytoplasm. 2-dehydro-3-deoxygluconokinase (EC 2.7.1.178, 2.7.1.45), encoded by J052_RS01225.
- 2-Dehydro-3-deoxy-D-gluconate + Nicotinamide adenine dinucleotide <-> 2,5-Diketo-3-deoxy-D-gluconate + proton + Nicotinamide adenine dinucleotide - reduced in the cytoplasm. 2-deoxy-D-gluconate 3-dehydrogenase, encoded by J052_RS04685 or WP_002901621.1 or WP_002916003.1 or J052_RS15320.
- ATP + D-glucuronate <-> 1-Phospho-alpha-D-glucuronate + ADP in the cytoplasm. ATP:D-glucuronate 1-phosphotransferase, encoded by J052_RS08255.
- 2-Dehydro-L-gulonate + proton + Nicotinamide adenine dinucleotide phosphate - reduced <-> L-Idonate + Nicotinamide adenine dinucleotide phosphate in the cytoplasm. 2-dehydro-L-gulonate reductase (NADPH), encoded by WP_002908287.1 or WP_002908285.1.
- 2-Deoxy-D-gluconate + Nicotinamide adenine dinucleotide <-> 3-Dehydro-2-deoxy-D-gluconate + proton + Nicotinamide adenine dinucleotide - reduced in the cytoplasm. 2-deoxy-D-gluconate 3-dehydrogenase, encoded by J052_RS04685 or WP_002901621.1 or WP_002916003.1 or J052_RS15320.
- D-ribose <-> D-ribulose in the cytoplasm. D ribose aldose ketose isomerase, encoded by J052_RS15215.
- Nicotinamide adenine dinucleotide + D-ribitol <-> proton + Nicotinamide adenine dinucleotide - reduced + D-ribulose in the cytoplasm. ribitol dehydrogenase (EC 1.1.1.56), encoded by J052_RS08260 or J052_RS08260.
- L-Galactono-1,4-lactone + O2 <-> L-ascorbate + Hydrogen peroxide + proton in the cytoplasm. L-Galactono-1,4-lactone:oxygen 3-oxidoreductase, encoded by WP_002883453.1.
- gamma-D-Galactonolactone + Water <-> D-Galactonate + proton in the cytoplasm. D-Galactono-1,4-lactone hydroxyacylhydrolase, encoded by WP_002910438.1 or WP_002889433.1.
- ATP + D-Galacturonate <-> ADP + D-Galacturonate 1-phosphate in the cytoplasm. ATP:D-galacturonate 1-phosphotransferase, encoded by WP_002912442.1.
- D-glucuronate <-> D-Fructuronate in the cytoplasm. glucuronate isomerase (D-glucuronate) (EC 5.3.1.12), encoded by WP_002917899.1 or J052_RS03140.
- D-Mannonate + Nicotinamide adenine dinucleotide <-> D-Fructuronate + proton + Nicotinamide adenine dinucleotide - reduced in the cytoplasm. Mannonate oxidoreductase (EC 1.1.1.57), encoded by WP_002903726.1 or J052_RS13545 or WP_004151120.1.
- D-Galacturonate <-> D-Tagaturonate in the cytoplasm. glucuronate isomerase (D-galacturonate) (EC 5.3.1.12), encoded by J052_RS03140 or WP_002917899.1.
- D-Altronate + Nicotinamide adenine dinucleotide <-> proton + Nicotinamide adenine dinucleotide - reduced + D-Tagaturonate in the cytoplasm. tagaturonate reductase (EC 1.1.1.58), encoded by J052_RS13205 or WP_002887601.1 or J052_RS23055 or WP_002904602.1.
- 3-keto-L-gulonate-6-phosphate + proton -> Carbon dioxide + L-Xylulose 5-phosphate in the cytoplasm. 3-keto-L-gulonate 6-phosphate decarboxylase (EC 4.1.1.85), encoded by J052_RS24190.
- L-Ribulose 5-phosphate <-> L-Xylulose 5-phosphate in the cytoplasm. L-ribulose-5-phosphate 3-epimerase, encoded by J052_RS24185 or WP_002914015.1 or J052_RS18250.
- D-Mannonate -> 2-Dehydro-3-deoxy-D-gluconate + Water in the cytoplasm. D-mannonate hydrolyase (EC 4.2.1.8), encoded by J052_RS07955 or WP_002912952.1 or WP_002918448.1 or J052_RS02610 or J052_RS00290.
- ATP + D-ribulose 5-phosphate(2-) <-> ADP + proton + D-Ribulose 1,5-bisphosphate in the cytoplasm. ATP:D-ribulose-5-phosphate 1-phosphotransferase (EC 2.7.1.19), encoded by WP_002920153.1 or J052_RS22820.
- L-Ribulose 5-phosphate <-> D-xylulose 5-phosphate(2-) in the cytoplasm. L-ribulose-phosphate 4-epimerase (EC 5.1.3.4), encoded by WP_002885687.1 or WP_002888353.1 or J052_RS22440.
- ATP + L-xylulose <-> ADP + proton + L-Xylulose 1-phosphate in the cytoplasm. Rhamnulokinase (EC 2.7.1.5), encoded by WP_002882885.1 or J052_RS26230.
- UDPglucose <-> Water + UDP-4-dehydro-6-deoxy-D-glucose in the cytoplasm. UDP-glucose 4,6-hydro-lyase (UDP-4-dehydro-6-deoxy-D-glucose-forming), encoded by J052_RS07955 or WP_002912952.1 or J052_RS02610 or WP_002918448.1.
- Water + 2 Nicotinamide adenine dinucleotide + UDPglucose <-> 3 proton + 2 Nicotinamide adenine dinucleotide - reduced + UDP-D-glucuronate in the cytoplasm. UDPglucoseNAD+ oxidoreductase (EC 1.1.1.22), encoded by J052_RS08510 or WP_004175261.1.

Genes: WP_004151527.1, WP_002887558.1, J052_RS02675, J052_RS08275, WP_002912678.1, J052_RS03145, WP_002917898.1, J052_RS23095, J052_RS00045, WP_002888357.1, J052_RS22435, J052_RS13930, WP_002903312.1, J052_RS13110, J052_RS01225, J052_RS04685, WP_002901621.1, WP_002916003.1, J052_RS15320, J052_RS08255, WP_002908287.1, WP_002908285.1, J052_RS15215, WP_002883453.1, WP_002910438.1, WP_002889433.1, WP_002912442.1, WP_002917899.1, J052_RS03140, J052_RS24190, J052_RS05210, WP_004151075.1, WP_002882871.1, J052_RS04940, WP_002903726.1, J052_RS13545, WP_004151120.1, J052_RS07955, WP_002912952.1, WP_002918448.1, J052_RS02610, J052_RS00290, WP_002920153.1, J052_RS22820, J052_RS24185, WP_002914015.1, J052_RS18250, WP_002885687.1, WP_002888353.1, J052_RS22440, J052_RS08260, WP_002882885.1, J052_RS26230, J052_RS13205, WP_002887601.1, J052_RS23055, WP_002904602.1, J052_RS08510, WP_004175261.1, WP_002891476.1, WP_002922139.1, WP_002914200.1, J052_RS00930, J052_RS23515, WP_002923185.1, J052_RS25185, WP_002884631.1